# Bacterial chemotaxis - Pseudomonas syringae pv. tagetis
KEGG pathway psyi02030
Organism: Pseudomonas syringae pv. tagetis (Prokaryotes > Bacteria > other Gammaproteobacteria > Pseudomonas)
Derived from the reference map by orthology, which does not show that the pathway is active here.
Class: Cellular Processes > Cell motility

Interactions and regulation (reference wiring, genes placed by orthology):
Key: -> activation, -| inhibition, => induced expression, =| repressed expression, --- binding, -+- dissociation, ..> indirect effect, -/- lost interaction, ... state change.
MME58_03690 [cheA]/MME58_17590 [cheA] -> MME58_03700 [cheY]/MME58_17600 [cheY]; MME58_03665 [cheB]/MME58_12935 [cheB]/MME58_17585 [cheB]; MME58_05655 [cheV]/MME58_16895 [cheV]/MME58_17855 [cheV] (phosphorylation)
MME58_03665 [cheB]/MME58_12935 [cheB]/MME58_17585 [cheB] -> MME58_01500 [mcp] group (MME58_01500 [mcp], MME58_01505 [mcp], MME58_03565 [mcp], MME58_03685 [mcp], MME58_03705 [mcp], MME58_04125 [mcp], MME58_04180 [mcp], MME58_04355 [mcp], MME58_04360 [mcp], MME58_05710 [mcp], MME58_09035 [mcp], MME58_09125 [mcp], MME58_09170 [mcp], MME58_11605 [mcp], MME58_11630 [mcp], MME58_11725 [mcp], MME58_11740 [mcp], MME58_11745 [mcp], MME58_11770 [mcp], MME58_12265 [mcp], MME58_12435 [mcp], MME58_13635 [mcp], MME58_15115 [mcp], MME58_15755 [mcp], MME58_15955 [mcp], MME58_16715 [mcp], MME58_17135 [mcp], MME58_17150 [mcp], MME58_21655 [mcp], MME58_24075 [mcp], MME58_26065 [mcp], MME58_26770 [mcp], MME58_26855 [mcp], MME58_00355 [mcp]); MME58_17440 [aer]/MME58_19175 [aer] (demethylation, inhibition)
MME58_17440 [aer]/MME58_19175 [aer] -> the complex of MME58_03680 [cheW] group (MME58_03680 [cheW], MME58_11610 [cheW], MME58_17560 [cheW], MME58_17565 [cheW]) + MME58_03690 [cheA]/MME58_17590 [cheA]
MME58_01500 [mcp] group -> the complex of MME58_03680 [cheW] group + MME58_03690 [cheA]/MME58_17590 [cheA]
MME58_03700 [cheY]/MME58_17600 [cheY] ..> the complex of fliN + fliM + fliG
the complex of fliN + fliM + fliG ..> the complex of motA/MME58_17580 [motA] + motB/motD
cheD -> MME58_01500 [mcp] group; MME58_17440 [aer]/MME58_19175 [aer]
cheR/MME58_03675 [cheR]/MME58_12930 [cheR] -> MME58_01500 [mcp] group; MME58_17440 [aer]/MME58_19175 [aer] (methylation, inhibition)
MME58_17595 [cheZ] -| MME58_03700 [cheY]/MME58_17600 [cheY] (dephosphorylation)
fliN -| MME58_03700 [cheY]/MME58_17600 [cheY] (dephosphorylation)
D-Ribose -> MME58_11020 [rbsB]/MME58_11445 [rbsB]/MME58_14650 [rbsB]
Dipeptide -> MME58_21760 [dppA] group (MME58_21760 [dppA], MME58_21765 [dppA], MME58_21770 [dppA], MME58_21780 [dppA], MME58_00770 [dppA])

Genes:
MME58_01500: methyl-accepting chemotaxis protein [K03406]
MME58_01505: methyl-accepting chemotaxis protein [K03406]
MME58_03565: methyl-accepting chemotaxis protein [K03406]
MME58_03685: methyl-accepting chemotaxis protein [K03406]
MME58_03705: methyl-accepting chemotaxis protein [K03406]
MME58_04125: methyl-accepting chemotaxis protein [K03406]
MME58_04180: PAS domain-containing methyl-accepting chemotaxis protein [K03406]
MME58_04355: methyl-accepting chemotaxis protein [K03406]
MME58_04360: methyl-accepting chemotaxis protein [K03406]
MME58_05710: methyl-accepting chemotaxis protein [K03406]
MME58_09035: methyl-accepting chemotaxis protein [K03406]
MME58_09125: methyl-accepting chemotaxis protein [K03406]
MME58_09170: methyl-accepting chemotaxis protein [K03406]
MME58_11605: PAS domain S-box protein [K03406]
MME58_11630: methyl-accepting chemotaxis protein [K03406]
MME58_11725: methyl-accepting chemotaxis protein [K03406]
MME58_11740: methyl-accepting chemotaxis protein [K03406]
MME58_11745: methyl-accepting chemotaxis protein [K03406]
MME58_11770: methyl-accepting chemotaxis protein [K03406]
MME58_12265: methyl-accepting chemotaxis protein [K03406]
MME58_12435: methyl-accepting chemotaxis protein [K03406]
MME58_13635: methyl-accepting chemotaxis protein [K03406]
MME58_15115: methyl-accepting chemotaxis protein [K03406]
MME58_15755: methyl-accepting chemotaxis protein [K03406]
MME58_15955: methyl-accepting chemotaxis protein [K03406]
MME58_16715: methyl-accepting chemotaxis protein [K03406]
MME58_17135: methyl-accepting chemotaxis protein [K03406]
MME58_17150: methyl-accepting chemotaxis protein [K03406]
MME58_21655: methyl-accepting chemotaxis protein [K03406]
MME58_24075: methyl-accepting chemotaxis protein [K03406]
MME58_26065: methyl-accepting chemotaxis protein [K03406]
MME58_26770: methyl-accepting chemotaxis protein [K03406]
MME58_26855: methyl-accepting chemotaxis protein [K03406]
MME58_00355: methyl-accepting chemotaxis protein [K03406]
MME58_17440: methyl-accepting chemotaxis protein [K03776]
MME58_19175: methyl-accepting chemotaxis protein [K03776]
MME58_11020: sugar ABC transporter substrate-binding protein [K10439]
MME58_11445: sugar ABC transporter substrate-binding protein [K10439]
MME58_14650: sugar ABC transporter substrate-binding protein [K10439]
MME58_21760: ABC transporter substrate-binding protein [K12368]
MME58_21765: ABC transporter substrate-binding protein [K12368]
MME58_21770: ABC transporter substrate-binding protein [K12368]
MME58_21780: ABC transporter substrate-binding protein [K12368]
MME58_00770: ABC transporter substrate-binding protein [K12368]
MME58_03690: chemotaxis protein CheA [K03407; EC 2.7.13.3]
MME58_17590: chemotaxis protein CheA [K03407; EC 2.7.13.3]
MME58_03680: chemotaxis protein CheW [K03408]
MME58_11610: chemotaxis protein CheW [K03408]
MME58_17560: chemotaxis protein CheW [K03408]
MME58_17565: chemotaxis protein CheW [K03408]
MME58_03700: response regulator [K03413]
MME58_17600: chemotaxis response regulator CheY [K03413]
MME58_17595: protein phosphatase CheZ [K03414]
MME58_03665: chemotaxis response regulator protein-glutamate methylesterase [K03412; EC 3.1.1.61, 3.5.1.44]
MME58_12935: chemotaxis protein CheB [K03412; EC 3.1.1.61, 3.5.1.44]
MME58_17585: chemotaxis response regulator protein-glutamate methylesterase [K03412; EC 3.1.1.61, 3.5.1.44]
MME58_05655: chemotaxis protein [K03415]
MME58_16895: chemotaxis protein CheV [K03415]
MME58_17855: chemotaxis protein CheV [K03415]
cheD (MME58_03670): chemoreceptor glutamine deamidase CheD [K03411; EC 3.5.1.44]
MME58_03675: SAM-dependent methyltransferase [K00575; EC 2.1.1.80]
MME58_12930: protein-glutamate O-methyltransferase CheR [K00575; EC 2.1.1.80]
cheR (MME58_17850): protein-glutamate O-methyltransferase CheR [K00575; EC 2.1.1.80]
fliG (MME58_17700): flagellar motor switch protein FliG [K02410]
fliM (MME58_17655): flagellar motor switch protein FliM [K02416]
fliN (MME58_17650): flagellar motor switch protein FliN [K02417]
motA (MME58_02450): flagellar motor stator protein MotA [K02556]
MME58_17580: flagellar motor protein [K02556]
motB (MME58_02455): flagellar motor protein MotB [K02557]
motD (MME58_17575): flagellar motor protein MotD [K02557]
